Flavonoid, isoflavonoid, and polyphenol metabolism in Escherichia coli DEC11C
Subsystem of AGORA2 Escherichia coli DEC11C, a genome-scale metabolic model of Escherichia coli DEC11C, version 2.01. It holds 23 reactions and 21 genes.

reaction | equation | compartment | EC | gene rule | PMID
AMZMT: S-Adenosyl-L-methionine:zymosterol C-methyltransferase | S-Adenosyl-L-methionine + zymosterol <=> S-Adenosyl-L-homocysteine + Fecosterol + H+ | cytosol | - | WP_000816232.1 or BD61_RS10235 | -
CARTNLMT: S-Adenosyl-L-methionine: Cycloartenol Methyltransferase | S-Adenosyl-L-methionine + Cycloartenol <=> 24-Methylenecycloartanol + S-Adenosyl-L-homocysteine + H+ | cytosol | - | WP_000816232.1 or BD61_RS10235 | -
CCLYSMT: S-Adenosyl-L-methionine:cytochrome-c-L-lysine N6-methyltransferase | Protein N6,N6-dimethyl-L-lysine + S-Adenosyl-L-methionine <=> Protein N6,N6,N6-trimethyl-L-lysine + S-Adenosyl-L-homocysteine | cytosol | - | BD61_RS13220 | -
CLYSMT: S-Adenosyl-L-methionine:calmodulin-L-lysine N6-methyltransferase | S-Adenosyl-L-methionine + Calmodulin L-lysine <=> S-Adenosyl-L-homocysteine + Calmodulin N6-methyl-L-lysine + H+ | cytosol | - | BD61_RS13220 | -
MDHHTMT: S-adenosyl-L-methionine:16-methoxy-2,3-dihydro-3-hydroxytabersonine N-methyltransferase | 16-Methoxy-2,3-dihydro-3-hydroxytabersonine + S-Adenosyl-L-methionine <=> S-Adenosyl-L-homocysteine + Deacetoxyvindoline + H+ | cytosol | - | WP_000805455.1 or BD61_RS24775 | -
SMTHFMT: S-Adenosyl-L-methionine:5,7,4-trihydroxyflavone 4-O-methyltransferase | S-Adenosyl-L-methionine + Apigenin <=> Acacetin + S-Adenosyl-L-homocysteine + H+ | cytosol | - | WP_000098911.1 or BD61_RS16600 | -
HCCOAHCLT: hydroxycinnamoyl-CoA:anthocyanidin 3,5-diglucoside 5-O-glucoside-6-O-hydroxycinnamoyltransferase | Caffeoyl-CoA + Pelargonidin 3,5-di-beta-D-glucoside <=> CoA + H+ + Pelargonidin 3-glucoside 5-caffeoylglucoside | cytosol | - | BD61_RS04910 | -
HCCOAHCMLT: hydroxycinnamoyl-CoA:anthocyanidin 3,5-diglucoside 5-O-glucoside-6-O-hydroxycinnamoyltransferase | Caffeoyl-CoA + Delphinidin 3,5-diglucoside <=> CoA + Delphinidin 3-glucoside 5-caffoyl-glucoside + H+ | cytosol | - | BD61_RS04910 | -
HCCOAHCT: hydroxycinnamoyl-CoA:anthocyanidin 3,5-diglucoside 5-O-glucoside-6-O-hydroxycinnamoyltransferase | 4-coumaroyl-CoA(4-) + Pelargonidin 3,5-di-beta-D-glucoside <=> Pelargonidin 3-O-beta-D-glucoside 5-O-(6-coumaroyl-beta-D-glucoside) + CoA | cytosol | - | BD61_RS04910 | -
HCLCOAHCT: hydroxycinnamoyl-CoA:anthocyanidin 3,5-diglucoside 5-O-glucoside-6-O-hydroxycinnamoyltransferase | 4-coumaroyl-CoA(4-) + Delphinidin 3,5-diglucoside <=> Delphinidin 3-O-beta-D-glucoside 5-O-(6-coumaroyl-beta-D-glucoside) + CoA | cytosol | - | BD61_RS04910 | -
HCMLCOAHCLT: hydroxycinnamoyl-CoA:anthocyanidin 3,5-diglucoside 5-O-glucoside-6-O-hydroxycinnamoyltransferase | Caffeoyl-CoA + Cyanin <=> Cyanidin 3-glucoside 5-caffeoylglucoside + CoA + H+ | cytosol | - | BD61_RS04910 | -
HCMLCOAHCT: hydroxycinnamoyl-CoA:anthocyanidin 3,5-diglucoside 5-O-glucoside-6-O-hydroxycinnamoyltransferase | 4-coumaroyl-CoA(4-) + Cyanin <=> Cyanidin 3-O-beta-D-glucoside 5-O-(6-coumaroyl-beta-D-glucoside) + CoA | cytosol | - | BD61_RS04910 | -
KVTNHHL: Kievitone-hydrate hydro-lyase | Kievitone hydrate <=> H2O + Kievitone | cytosol | - | BD61_RS18365 | -
MBFRLAAH: 4-Methylumbelliferyl-acetate acylhydrolase | 4-Methylumbelliferyl acetate + H2O <=> Acetate + H+ + Hymecromone | cytosol | - | BD61_RS22955 or WP_000801832.1 | -
MCOAMT: Malonyl-CoA:anthranilate N-malonyltransferase | anthranilate + Malonyl-CoA <=> CoA + N-Malonylanthranilate | cytosol | - | WP_001186650.1 or BD61_RS24605 | -
MNDLTOR: (R)-mandelate:NAD+ 2-oxidoreductase | NAD+ + (R)-Mandelate <=> Benzoylformate + H+ + NADH | cytosol | - | WP_000799956.1 or BD61_RS06690 or WP_001289165.1 | -
QRCTNOR: quercetin:oxygen 2,3-oxidoreductase (decyclizing) | O2 + Quercetin <=> 2-Protocatechoylphloroglucinolcarboxylate + carbon monoxide | cytosol | - | WP_000639811.1 | -
RCTRNLOR: (R)-(+)-Citronellal:NAD+ Oxidoreductase | H2O + NAD+ + (R)-(+)-Citronellal <=> Citronellate + 2 H+ + NADH | cytosol | - | WP_000799956.1 or BD61_RS06690 or WP_001289165.1 | -
SCTRNLOR: (S)-(-)-Citronellal:NAD+ Oxidoreductase | H2O + NAD+ + (S)-3,7-Dimethyloct-6-enal <=> Citronellate + 2 H+ + NADH | cytosol | - | WP_000799956.1 or BD61_RS06690 or WP_001289165.1 | -
TMCOR: thiomorpholine-3-carboxylate:NADP+ 5,6-oxidoreductase | NADP+ + Thiomorpholine 3-carboxylate <=> 3,4-Dehydrothiomorpholine-3-carboxylate + H+ + NADPH | cytosol | - | BD61_RS20550 or WP_001028095.1 | -
TMRPNCOR: thiomorpholine-3-carboxylate:NAD+ 5,6-oxidoreductase | NAD+ + Thiomorpholine 3-carboxylate <=> 3,4-Dehydrothiomorpholine-3-carboxylate + H+ + NADH | cytosol | - | BD61_RS20550 or WP_001028095.1 | -
VXNTHNNI: violaxanthin-neoxanthin isomerase (epoxide-opening) | Violaxanthin <=> Neoxanthin | cytosol | - | BD61_RS21520 or BD61_RS25435 | -
VXTHNNXI: violaxanthin-neoxanthin isomerase (epoxide-opening) | 9-cis-Neoxanthin <=> 9-cis-Violaxanthin | cytosol | - | BD61_RS21520 or BD61_RS25435 | -

Genes: WP_000816232.1, BD61_RS10235, BD61_RS13220, BD61_RS04910, BD61_RS18365, BD61_RS22955, WP_000801832.1, WP_001186650.1, BD61_RS24605, WP_000805455.1, BD61_RS24775, WP_000799956.1, BD61_RS06690, WP_001289165.1, WP_000639811.1, WP_000098911.1, BD61_RS16600, BD61_RS20550, WP_001028095.1, BD61_RS21520, BD61_RS25435